beta-Alanine metabolism in an organism or community that the file does not name
Subsystem of Psychrobacter_sp_S38_bc33_testmultiplegenomes (TheMEMOLab/SalmonMicrobialGenomeAtlas_SMGA), a genome-scale metabolic model of an organism or community that the file does not name. It holds 4 reactions and 10 genes.
The model file names no subsystems; reactions are grouped by the subsystem or pathway that their identifiers have in BiGG, VMH, KEGG or MetaCyc, so a group may be only a fragment of its pathway.

1. L aspartate 1 carboxy lyase beta alanine forming, EC 4.1.1.11, 4.1.1.15
   H+ + L-Aspartate -> CO2 + Beta-Alanine  (cytosol)
   Genes: Psychrobacter_sp._S38_bc33__testmultiplegenomes.RAST.CDS.1302

2. 3 aminopropanal NAD plus oxidoreductase, EC 1.2.1.-, 1.2.1.19, 1.2.1.3
   2 H+ + NADH + Beta-Alanine <-> H2O + NAD+ + Beta-Aminopropion aldehyde  (cytosol)
   Genes: Psychrobacter_sp._S38_bc33__testmultiplegenomes.RAST.CDS.2503 or Psychrobacter_sp._S38_bc33__testmultiplegenomes.RAST.CDS.2402 or Psychrobacter_sp._S38_bc33__testmultiplegenomes.RAST.CDS.430 or Psychrobacter_sp._S38_bc33__testmultiplegenomes.RAST.CDS.2810 or Psychrobacter_sp._S38_bc33__testmultiplegenomes.RAST.CDS.2935 or Psychrobacter_sp._S38_bc33__testmultiplegenomes.RAST.CDS.2139

3. Pantoate beta alanine ligase AMP forming, EC 6.3.2.1
   ATP + Beta-Alanine + pant_R -> 2 H+ + Diphosphate + AMP + pnto_R  (cytosol)
   Genes: Psychrobacter_sp._S38_bc33__testmultiplegenomes.RAST.CDS.1239

4. 3 Oxopropanoate NAD plus oxidoreductase decarboxylating CoA acetylating, EC 1.2.1.18, 1.2.1.27
   NAD+ + CoA + Malonate semialdehyde <-> CO2 + NADH + Acetyl-CoA  (cytosol)
   Genes: Psychrobacter_sp._S38_bc33__testmultiplegenomes.RAST.CDS.340 or Psychrobacter_sp._S38_bc33__testmultiplegenomes.RAST.CDS.2796

Genes: Psychrobacter_sp._S38_bc33__testmultiplegenomes.RAST.CDS.1302, Psychrobacter_sp._S38_bc33__testmultiplegenomes.RAST.CDS.340, Psychrobacter_sp._S38_bc33__testmultiplegenomes.RAST.CDS.2796, Psychrobacter_sp._S38_bc33__testmultiplegenomes.RAST.CDS.2503, Psychrobacter_sp._S38_bc33__testmultiplegenomes.RAST.CDS.2402, Psychrobacter_sp._S38_bc33__testmultiplegenomes.RAST.CDS.430, Psychrobacter_sp._S38_bc33__testmultiplegenomes.RAST.CDS.2810, Psychrobacter_sp._S38_bc33__testmultiplegenomes.RAST.CDS.2935, Psychrobacter_sp._S38_bc33__testmultiplegenomes.RAST.CDS.2139, Psychrobacter_sp._S38_bc33__testmultiplegenomes.RAST.CDS.1239